Xenobiotics metabolism in Homo sapiens
Subsystem of Generic genome-scale metabolic model of Homo sapiens (QuantitativeBiology/ai-hackathon-humangem), a genome-scale metabolic model of Homo sapiens. It holds 155 reactions and 106 genes.

- benzo[a]pyrene + H+ + NADPH + O2 -> H2O + NADP+ + Benzo[A]Pyrene-2,3-Oxide in the cytosol. Unspecific Monooxygenase (EC 1.14.14.1), no gene assigned.
- H2O + Benzo[A]Pyrene-2,3-Oxide -> Benzo[A]Pyrene-2,3-Diol in the cytosol. Microsomal Epoxide Hydrolase (EC 3.3.2.9), encoded by EPHX2.
- benzo[a]pyrene + H+ + NADPH + O2 -> H2O + NADP+ + Benzo[A]Pyrene-2,3-Oxide in the endoplasmic reticulum. Unspecific Monooxygenase (EC 1.14.14.1), encoded by CYP3A43 or CYP2D6 or CYP3A5 or CYP2C18 or CYP2E1 or CYP2J2 or CYP1B1 or CYP2C9 or CYP2C8 or CYP1A1 or CYP1A2 or CYP4B1 or CYP3A4 or CYP3A7 or CYP2S1 or CYP4F11 or CYP4Z1 or CYP4F12 or CYP4F8 or CYP2B6 or CYP2F1 or CYP2A13 or CYP2A7 or CYP2A6.
- H2O + Benzo[A]Pyrene-2,3-Oxide -> Benzo[A]Pyrene-2,3-Diol in the endoplasmic reticulum. Microsomal Epoxide Hydrolase (EC 3.3.2.9), encoded by EPHX1.
- H2O + Benzo[A]Pyrene-2,3-Oxide -> Benzo[A]Pyrene-2,3-Diol in the peroxisome. Microsomal Epoxide Hydrolase (EC 3.3.2.9), encoded by EPHX2.
- benzo[a]pyrene-4,5-oxide + H2O -> 2 H+ + Benzo[A]Pyrene-4,5-Diol in the endoplasmic reticulum. Microsomal Epoxide Hydrolase (EC 3.3.2.9), encoded by EPHX1.
- benzo[a]pyrene-4,5-oxide + H2O -> 2 H+ + Benzo[A]Pyrene-4,5-Diol in the peroxisome. Microsomal Epoxide Hydrolase (EC 3.3.2.9), encoded by EPHX2.
- benzo[a]pyrene-9,10-oxide + H2O -> 2 H+ + Benzo[A]Pyrene-9,10-Diol in the endoplasmic reticulum. Microsomal Epoxide Hydrolase (EC 3.3.2.9), encoded by EPHX1.
- benzo[a]pyrene-9,10-oxide + H2O -> 2 H+ + Benzo[A]Pyrene-9,10-Diol in the peroxisome. Microsomal Epoxide Hydrolase (EC 3.3.2.9), encoded by EPHX2.
- 7,12-dimethylbenz[a]anthracene + H+ + NADPH + O2 -> H2O + NADP+ + 7,12-dimethylbenz[a]anthracene 3,4-oxide in the cytosol. Unspecific Monooxygenase (EC 1.14.14.1), encoded by CYP1B1.
- H2O + 7,12-dimethylbenz[a]anthracene 3,4-oxide -> trans-3,4-dihydro-3,4-dihydroxy-7,12-dimethylbenz[a]anthracene in the cytosol. Microsomal Epoxide Hydrolase (EC 3.3.2.9), encoded by EPHX1 or EPHX2.
- H+ + NADPH + O2 + trans-3,4-dihydro-3,4-dihydroxy-7,12-dimethylbenz[a]anthracene -> H2O + NADP+ + (1aalpha,2beta,3alpha,11calpha)-1a,2,3,11c-tetrahydro-6,11-dimethylbenzo[6,7]phenanthro[3,4-b]oxirene-2,3-diol in the cytosol. Unspecific Monooxygenase (EC 1.14.14.1), encoded by CYP1B1 or CYP1A1. PMID 8555413, 8674051.
- 7,12-dimethylbenz[a]anthracene + H+ + NADPH + O2 -> H2O + NADP+ + 7,12-dimethylbenz[a]anthracene 3,4-oxide in the endoplasmic reticulum. Unspecific Monooxygenase (EC 1.14.14.1), encoded by CYP3A43 or CYP2D6 or CYP3A5 or CYP2C18 or CYP2E1 or CYP2J2 or CYP1B1 or CYP2C9 or CYP2C8 or CYP1A1 or CYP1A2 or CYP4B1 or CYP3A4 or CYP3A7 or CYP2S1 or CYP4F11 or CYP4F12 or CYP4F8 or CYP2B6 or CYP2F1 or CYP2A13 or CYP2A7 or CYP2A6.
- H2O + 7,12-dimethylbenz[a]anthracene 3,4-oxide -> trans-3,4-dihydro-3,4-dihydroxy-7,12-dimethylbenz[a]anthracene in the endoplasmic reticulum. Microsomal Epoxide Hydrolase (EC 3.3.2.9), encoded by EPHX1.
- H+ + NADPH + O2 + trans-3,4-dihydro-3,4-dihydroxy-7,12-dimethylbenz[a]anthracene -> H2O + NADP+ + (1aalpha,2beta,3alpha,11calpha)-1a,2,3,11c-tetrahydro-6,11-dimethylbenzo[6,7]phenanthro[3,4-b]oxirene-2,3-diol in the endoplasmic reticulum. Unspecific Monooxygenase (EC 1.14.14.1), encoded by CYP3A43 or CYP2D6 or CYP3A5 or CYP2E1 or CYP2J2 or CYP1B1 or CYP2C9 or CYP2C8 or CYP1A1 or CYP1A2 or CYP4B1 or CYP3A4 or CYP3A7 or CYP2S1 or CYP4F11 or CYP4Z1 or CYP4F12 or CYP4F8 or CYP2B6 or CYP2F1 or CYP2A13 or CYP2A7 or CYP2A6.
- H2O + 7,12-dimethylbenz[a]anthracene 3,4-oxide -> trans-3,4-dihydro-3,4-dihydroxy-7,12-dimethylbenz[a]anthracene in the peroxisome. Microsomal Epoxide Hydrolase (EC 3.3.2.9), encoded by EPHX2.
- H+ + NADPH + O2 + Dibenzo[A,L]Pyrene -> H2O + NADP+ + Dibenzo[A,L]Pyrene-11,12-Epoxide in the cytosol. Unspecific Monooxygenase (EC 1.14.14.1), no gene assigned.
- H2O + Dibenzo[A,L]Pyrene-11,12-Epoxide -> Dibenzo[A,L]Pyrene-11,12-Diol in the cytosol. Microsomal Epoxide Hydrolase (EC 3.3.2.9), encoded by EPHX2.
- NADPH + O2 + Dibenzo[A,L]Pyrene-11,12-Diol -> H+ + H2O + NADP+ + Dibenzo[A,L]Pyrene-11,12-Diol-13,14-Epoxide in the cytosol. Unspecific Monooxygenase (EC 1.14.14.1), no gene assigned.
- H+ + NADPH + O2 + Dibenzo[A,L]Pyrene -> H2O + NADP+ + Dibenzo[A,L]Pyrene-11,12-Epoxide in the endoplasmic reticulum. Unspecific Monooxygenase (EC 1.14.14.1), encoded by CYP3A43 or CYP2D6 or CYP3A5 or CYP2C18 or CYP2E1 or CYP2J2 or CYP1B1 or CYP2C9 or CYP2C8 or CYP1A1 or CYP1A2 or CYP4B1 or CYP3A4 or CYP3A7 or CYP2S1 or CYP4F11 or CYP4Z1 or CYP4F12 or CYP4F8 or CYP2B6 or CYP2F1 or CYP2A13 or CYP2A7 or CYP2A6.
- H2O + Dibenzo[A,L]Pyrene-11,12-Epoxide -> Dibenzo[A,L]Pyrene-11,12-Diol in the endoplasmic reticulum. Microsomal Epoxide Hydrolase (EC 3.3.2.9), encoded by EPHX1.
- NADPH + O2 + Dibenzo[A,L]Pyrene-11,12-Diol -> H+ + H2O + NADP+ + Dibenzo[A,L]Pyrene-11,12-Diol-13,14-Epoxide in the endoplasmic reticulum. Unspecific Monooxygenase (EC 1.14.14.1), encoded by CYP3A43 or CYP2D6 or CYP3A5 or CYP2C18 or CYP2E1 or CYP2J2 or CYP1B1 or CYP2C9 or CYP2C8 or CYP1A1 or CYP1A2 or CYP4B1 or CYP3A4 or CYP3A7 or CYP2S1 or CYP4F11 or CYP4Z1 or CYP4F12 or CYP4F8 or CYP2B6 or CYP2F1 or CYP2A13 or CYP2A7 or CYP2A6.
- H2O + Dibenzo[A,L]Pyrene-11,12-Epoxide -> Dibenzo[A,L]Pyrene-11,12-Diol in the peroxisome. Microsomal Epoxide Hydrolase (EC 3.3.2.9), encoded by EPHX2.
- H2O + hypochlorite <-> chloride + H+ + H2O2 in the cytosol. chloride:hydrogen-peroxide oxidoreductase (hypochlorite-forming) (EC 1.11.1.7), encoded by PRDX6 or EPX or LPO. PMID 10753880.
- H+ + hypochlorite + nitrite <-> H2O + nitryl-chloride in the cytosol. peroxidase (hypochlorite) (EC 1.11.1.7), encoded by EPX or PXDN or LPO. PMID 9450756.
- benzo[a]pyrene + H+ + NADPH + O2 -> benzo[a]pyrene-9,10-oxide + H2O + NADP+ in the cytosol. Benzpyrene, NADPH:oxygen oxidoreductase (RH-hydroxylating or -epoxidizing) (EC 1.14.14.1), encoded by CYP3A43 or CYP3A5 or CYP2C18 or CYP1B1 or CYP2C9 or CYP2C8 or CYP1A1 or CYP3A4 or CYP3A7 or CYP2C19.
- benzo[a]pyrene-9,10-oxide + H2O -> 2 H+ + Benzo[A]Pyrene-9,10-Diol in the cytosol. Microsomal Epoxide Hydrolase (EC 3.3.2.9), encoded by EPHX2.
- benzo[a]pyrene-9,10-oxide -> 9-hydroxybenzo[a]pyrene in the cytosol. benzo[a]pyrene-9,10-oxide to 9-hydroxybenzo[a]pyrene conversion, no gene assigned.
- 9-hydroxybenzo[a]pyrene + H+ + NADPH + O2 -> 9-hydroxybenzo[a]pyrene-4,5-oxide + H2O + NADP+ in the cytosol. cytochrome P450 (9-hydroxybenzo[a]pyrene) (EC 1.14.14.1), encoded by CYP3A43 or CYP3A5 or CYP2C18 or CYP1B1 or CYP2C9 or CYP2C8 or CYP1A1 or CYP3A4 or CYP3A7 or CYP2C19.
- benzo[a]pyrene + H+ + NADPH + O2 -> benzo[a]pyrene-7,8-oxide + H2O + NADP+ in the cytosol. Benzpyrene,NADPH:oxygen oxidoreductase (RH-hydroxylating or -epoxidizing) (EC 1.14.14.1), encoded by CYP3A43 or CYP3A5 or CYP2C18 or CYP1B1 or CYP2C9 or CYP2C8 or CYP1A1 or CYP3A4 or CYP3A7 or CYP2C19.
- benzo[a]pyrene-7,8-oxide + H2O <-> benzo[a]pyrene-7,8-diol in the cytosol. benzo[a]pyrene-7,8-oxide hydrolase (EC 3.3.2.9), encoded by EPHX1.
- benzo[a]pyrene-7,8-diol + GSH + H+ -> 7,8-dihydro-7-hydroxy-8-S-glutathionyl-benzo[a]pyrene + H2O in the cytosol. 7,8-dihydro-7-hydroxy-8-S-glutathionyl-benzo[a]pyrene hydrolase (EC 2.5.1.18), encoded by MGST1 or GSTO2 or GSTP1 or MGST2 or GSTM1 or GSTM5 or GSTM3 or MGST3 or GSTO1 or GSTM4 or GSTA4 or GSTA3 or GSTA5 or GSTK1 or GSTM2 or GSTA1 or GSTA2.
- benzo[a]pyrene-7,8-diol + H+ + NADPH + O2 -> benzo[a]pyrene-7,8-dihydrodiol-9,10-oxide + H2O + NADP+ in the cytosol. cytochrome P450 (benzo[a]pyrene-7,8-diol) (EC 1.14.14.1), encoded by CYP3A43 or CYP3A5 or CYP2C18 or CYP1B1 or CYP2C9 or CYP2C8 or CYP1A1 or CYP3A4 or CYP3A7 or CYP2C19.
- benzo[a]pyrene + H+ + NADPH + O2 -> benzo[a]pyrene-4,5-oxide + H2O + NADP+ in the cytosol. benzpyrene,NADPH:oxygen oxidoreductase (RH-hydroxylating or -epoxidizing) (EC 1.14.14.1), encoded by CYP3A43 or CYP3A5 or CYP2C18 or CYP1B1 or CYP2C9 or CYP2C8 or CYP1A1 or CYP3A4 or CYP3A7 or CYP2C19.
- benzo[a]pyrene-4,5-oxide + H2O -> 2 H+ + Benzo[A]Pyrene-4,5-Diol in the cytosol. Microsomal Epoxide Hydrolase (EC 3.3.2.9), encoded by EPHX2.
- 4,5-dihydro-4-hydroxy-5-S-glutathionyl-benzo[a]pyrene <-> benzo[a]pyrene-4,5-oxide + GSH + H+ in the cytosol. glutathione transferase (EC 2.5.1.18), encoded by MGST1 or GSTO2 or GSTP1 or MGST2 or GSTM1 or GSTM5 or GSTM3 or MGST3 or GSTO1 or GSTM4 or GSTA4 or GSTA3 or GSTA5 or GSTK1 or GSTM2 or GSTA1 or GSTA2.
- (1R,2S)-naphthalene 1,2-oxide + GSH -> (1R)-hydroxy-(2R)-glutathionyl-1,2-dihydronaphthalene + H+ in the cytosol. glutathione transferase (EC 2.5.1.18), encoded by MGST1 or GSTO2 or GSTP1 or MGST2 or GSTM1 or GSTM5 or GSTM3 or MGST3 or GSTO1 or GSTM4 or GSTA4 or GSTA3 or GSTA5 or GSTK1 or GSTM2 or GSTA1 or GSTA2.
- (1S,2R)-naphthalene 1,2-oxide + GSH -> (1S)-hydroxy-(2S)-glutathionyl-1,2-dihydronaphthalene + H+ in the cytosol. glutathione transferase (EC 2.5.1.18), encoded by MGST1 or GSTO2 or GSTP1 or MGST2 or GSTM1 or GSTM5 or GSTM3 or MGST3 or GSTO1 or GSTM4 or GSTA4 or GSTA3 or GSTA5 or GSTK1 or GSTM2 or GSTA1 or GSTA2.
- aflatoxin B1-exo-8,9-epoxide + GSH + H+ -> aflatoxin B1-exo-8,9-epoxide-GSH in the cytosol. glutathione-S-transferase (EC 2.5.1.18), encoded by MGST1 or GSTO2 or GSTP1 or MGST2 or GSTM1 or GSTM5 or GSTM3 or MGST3 or GSTO1 or GSTM4 or GSTA4 or GSTA3 or GSTA5 or GSTK1 or GSTM2 or GSTA1 or GSTA2.
- GSH + trichloroethene -> chloride + H+ + S-(1,2-dichlorovinyl)glutathione in the cytosol. trichloroethene:glutathione S-(1,2-dichlorovinyl)transferase (EC 2.5.1.18), encoded by MGST1 or GSTO2 or GSTP1 or MGST2 or GSTM1 or GSTM5 or GSTM3 or MGST3 or GSTO1 or GSTM4 or GSTA4 or GSTA3 or GSTA5 or GSTK1 or GSTM2 or GSTA1 or GSTA2.
- bromobenzene-3,4-oxide + GSH + H+ -> 3,4-dihydro-3-hydroxy-4-S-glutathionyl bromobenzene in the cytosol. glutathione transferase (bromobenzene-3,4-oxide) (EC 2.5.1.18), encoded by MGST1 or GSTO2 or GSTP1 or MGST2 or GSTM1 or GSTM5 or GSTM3 or MGST3 or GSTO1 or GSTM4 or GSTA4 or GSTA3 or GSTA5 or GSTK1 or GSTM2 or GSTA1 or GSTA2.
- bromobenzene-2,3-oxide + GSH + H+ -> 2,3-dihydro-2-S-glutathionyl-3-hydroxy bromobenzene in the cytosol. glutathione transferase (bromobenzene-2,3-oxide) (EC 2.5.1.18), encoded by MGST1 or GSTO2 or GSTP1 or MGST2 or GSTM1 or GSTM5 or GSTM3 or MGST3 or GSTO1 or GSTM4 or GSTA4 or GSTA3 or GSTA5 or GSTK1 or GSTM2 or GSTA1 or GSTA2.
- 1-nitronaphthalene-5,6-oxide + GSH + H+ -> 1-nitro-5-hydroxy-6-glutathionyl-5,6-dihydronaphthalene in the cytosol. glutathione transferase (EC 2.5.1.18), encoded by MGST1 or GSTO2 or GSTP1 or MGST2 or GSTM1 or GSTM5 or GSTM3 or MGST3 or GSTO1 or GSTM4 or GSTA4 or GSTA3 or GSTA5 or GSTK1 or GSTM2 or GSTA1 or GSTA2.
- 1-nitronaphthalene-5,6-oxide + GSH + H+ -> 1-nitro-5-glutathionyl-6-hydroxy-5,6-dihydronaphthalene in the cytosol. glutathione transferase (EC 2.5.1.18), encoded by MGST1 or GSTO2 or GSTP1 or MGST2 or GSTM1 or GSTM5 or GSTM3 or MGST3 or GSTO1 or GSTM4 or GSTA4 or GSTA3 or GSTA5 or GSTK1 or GSTM2 or GSTA1 or GSTA2.
- 1-nitronaphthalene-7,8-oxide + GSH + H+ -> 1-nitro-7-hydroxy-8-glutathionyl-7,8-dihydronaphthalene in the cytosol. glutathione transferase (EC 2.5.1.18), encoded by MGST1 or GSTO2 or GSTP1 or MGST2 or GSTM1 or GSTM5 or GSTM3 or MGST3 or GSTO1 or GSTM4 or GSTA4 or GSTA3 or GSTA5 or GSTK1 or GSTM2 or GSTA1 or GSTA2.
- 1-nitronaphthalene-7,8-oxide + GSH + H+ -> 1-nitro-7-glutathionyl-8-hydroxy-7,8-dihydronaphthalene in the cytosol. glutathione transferase (EC 2.5.1.18), encoded by MGST1 or GSTO2 or GSTP1 or MGST2 or GSTM1 or GSTM5 or GSTM3 or MGST3 or GSTO1 or GSTM4 or GSTA4 or GSTA3 or GSTA5 or GSTK1 or GSTM2 or GSTA1 or GSTA2.
- 2,2-dichloroacetaldehyde + GSH + H+ -> S-(2,2-dichloro-1-hydroxy)ethyl glutathione in the cytosol. glutathione transferase (2,2-dichloroacetaldehyde) (EC 2.5.1.18), encoded by MGST1 or GSTO2 or GSTP1 or MGST2 or GSTM1 or GSTM5 or GSTM3 or MGST3 or GSTO1 or GSTM4 or GSTA4 or GSTA3 or GSTA5 or GSTK1 or GSTM2 or GSTA1 or GSTA2.
- 1,1-dichloroethylene epoxide + GSH -> 2-(S-glutathionyl)acetyl chloride + chloride + H+ in the cytosol. glutathione transferase (EC 2.5.1.18), encoded by MGST1 or GSTO2 or GSTP1 or MGST2 or GSTM1 or GSTM5 or GSTM3 or MGST3 or GSTO1 or GSTM4 or GSTA4 or GSTA3 or GSTA5 or GSTK1 or GSTM2 or GSTA1 or GSTA2.
- 2-(S-glutathionyl)acetyl chloride + GSH -> 2-(S-glutathionyl)acetyl glutathione + chloride + H+ in the cytosol. glutathione transferase (EC 2.5.1.18), encoded by MGST1 or GSTO2 or GSTP1 or MGST2 or GSTM1 or GSTM5 or GSTM3 or MGST3 or GSTO1 or GSTM4 or GSTA4 or GSTA3 or GSTA5 or GSTK1 or GSTM2 or GSTA1 or GSTA2.
- 2-(S-glutathionyl)acetyl glutathione + H2O -> 2-S-glutathionyl acetate + GSH in the cytosol. 2-(S-glutathionyl)acetyl glutathione hydrolysis, no gene assigned.
- chloroacetyl chloride + GSH -> chloride + H+ + S-(2-chloroacetyl)glutathione in the cytosol. chloroacetyl-chloride:glutathione S-chloroacetyltransferase (EC 2.5.1.18), encoded by MGST1 or GSTO2 or GSTP1 or MGST2 or GSTM1 or GSTM5 or GSTM3 or MGST3 or GSTO1 or GSTM4 or GSTA4 or GSTA3 or GSTA5 or GSTK1 or GSTM2 or GSTA1 or GSTA2.
- 2-bromoacetaldehyde + GSH -> 2 H+ + bromide + S-(formylmethyl)glutathione in the cytosol. 2-bromoacetaldehyde:glutathione S-(formylmethyl)transferase (EC 2.5.1.18), encoded by MGST1 or GSTO2 or GSTP1 or MGST2 or GSTM1 or GSTM5 or GSTM3 or MGST3 or GSTO1 or GSTM4 or GSTA4 or GSTA3 or GSTA5 or GSTK1 or GSTM2 or GSTA1 or GSTA2.
- 3 H+ + S-(formylmethyl)glutathione -> S-(2-hydroxyethyl)glutathione in the cytosol. S-(formylmethyl)glutathione to S-(2-hydroxyethyl)glutathione conversion, no gene assigned.
- 1,2-dibromoethane + GSH -> glutathione episulfonium ion + 2 H+ + 2 bromide in the cytosol. 1,2-dibromoethane:glutathione ethylenetransferase (episulfonium-forming) (EC 2.5.1.18), encoded by MGST1 or GSTO2 or GSTP1 or MGST2 or GSTT2B or GSTM1 or GSTM5 or GSTM3 or MGST3 or GSTO1 or GSTM4 or GSTA4 or GSTA3 or GSTA5 or GSTK1 or GSTM2 or GSTA1 or GSTA2.
- glutathione episulfonium ion + H2O -> S-(2-hydroxyethyl)glutathione in the cytosol. glutathione episulfonium ion hydrolysis, no gene assigned.
- 2-(S-glutathionyl)acetyl chloride + H2O -> 2-S-glutathionyl acetate + chloride + H+ in the cytosol. 2-(S-glutathionyl)acetyl chloride hydrolysis, no gene assigned.
- H+ + NADPH + naphthalene + O2 -> (1R,2S)-naphthalene 1,2-oxide + H2O + NADP+ in the cytosol. naphthalene, NADPH:oxygen oxidoreductase (RH-hydroxylating or -epoxidizing) (EC 1.14.14.1), encoded by CYP3A43 or CYP3A5 or CYP2C18 or CYP1B1 or CYP2C9 or CYP2C8 or CYP1A1 or CYP3A4 or CYP3A7 or CYP2C19.
- (1R,2S)-naphthalene 1,2-oxide + H2O -> 1,2-dihydronaphthalene-1,2-diol in the cytosol. (1R,2S)-naphthalene 1,2-oxide hydrolase (EC 3.3.2.9), encoded by EPHX1.
- 1,2-dihydronaphthalene-1,2-diol + NADP+ -> H+ + NADPH + naphthalene-1,2-diol in the cytosol. 1,2-Dihydronaphthalene-1,2-diol dehydrogenase (EC 1.3.1.20), encoded by DHDH or AKR1C2 or AKR1C1 or AKR1C3 or AKR1C4.
- naphthalene-1,2-diol -> 1,2-naphthoquinone + 2 H+ in the cytosol. naphthalene-1,2-diol to 1,2-naphthoquinone conversion, no gene assigned.
- 1,2-dihydronaphthalene-1,2-diol + H+ + NADPH + O2 -> 1,2-dihydroxy-3,4-epoxy-1,2,3,4-tetrahydronaphthalene + H2O + NADP+ in the cytosol. 1,2-dihydronaphthalene-1,2-diol hydroxylation, no gene assigned.
- (1R,2S)-naphthalene 1,2-oxide -> 1-naphthol in the cytosol. (1R,2S)-naphthalene 1,2-oxide to 1-naphthol conversion, no gene assigned.
- 1-naphthol + H+ + NADPH + O2 -> 1,4-dihydroxynaphthalene + H2O + NADP+ in the cytosol. 1-naphthol hydroxylation, no gene assigned.
- 1,4-dihydroxynaphthalene -> 1,4-naphthoquinone + 2 H+ in the cytosol. 1,4-dihydroxynaphthalene to 1,4-naphthoquinone conversion, no gene assigned.
- (1R,2S)-naphthalene 1,2-oxide -> 2-naphthol in the cytosol. (1R,2S)-naphthalene 1,2-oxide to 2-naphthol conversion, no gene assigned.
- 2-naphthol + H+ + NADPH + O2 -> H2O + NADP+ + naphthalene-1,2-diol in the cytosol. beta-Naphthol, NADPH:oxygen oxidoreductase (RH-hydroxylating or -epoxidizing), no gene assigned.
- H+ + NADPH + naphthalene + O2 -> (1S,2R)-naphthalene 1,2-oxide + H2O + NADP+ in the cytosol. Naphthalene, NADPH:oxygen oxidoreductase (RH-hydroxylating or -epoxidizing) (EC 1.14.14.1), encoded by CYP3A43 or CYP3A5 or CYP2C18 or CYP1B1 or CYP2C9 or CYP2C8 or CYP1A1 or CYP3A4 or CYP3A7 or CYP2C19.
- (1S,2R)-naphthalene 1,2-oxide + H2O -> 1,2-dihydronaphthalene-1,2-diol in the cytosol. (1S,2R)-naphthalene 1,2-oxide hydrolase (EC 3.3.2.9), encoded by EPHX1.
- (1S,2R)-naphthalene 1,2-oxide -> 1-naphthol in the cytosol. (1S,2R)-naphthalene 1,2-oxide to 1-naphthol conversion, no gene assigned.
- (1S,2R)-naphthalene 1,2-oxide -> 2-naphthol in the cytosol. (1S,2R)-naphthalene 1,2-oxide to 2-naphthol conversion, no gene assigned.
- aflatoxin B1 + H+ + NADPH + O2 -> aflatoxin Q1 + H2O + NADP+ in the cytosol. unspecific monooxygenase (aflatoxin B1) (EC 1.14.14.1), encoded by CYP3A43 or CYP3A5 or CYP2C18 or CYP1B1 or CYP2C9 or CYP2C8 or CYP1A1 or CYP3A4 or CYP3A7 or CYP2C19.
- aflatoxin B1 + H+ + NADPH + O2 -> aflatoxin M1 + H2O + NADP+ in the cytosol. cytochrome P450 (aflatoxin B1) (EC 1.14.14.1), encoded by CYP1A2.
- aflatoxin M1 + H+ + NADPH + O2 <-> aflatoxin M1-8,9-epoxide + H2O + NADP+ in the cytosol. unspecific monooxygenase (aflatoxin M1) (EC 1.14.14.1), encoded by CYP3A43 or CYP3A5 or CYP1B1 or CYP2C9 or CYP2C8 or CYP1A1 or CYP3A4 or CYP3A7 or CYP2C19.
- aflatoxin B1 + H+ + NADPH + O2 -> aflatoxin B1-endo-8,9-epoxide + H2O + NADP+ in the cytosol. cytochrome P450 (aflatoxin B1) (EC 1.14.14.1), encoded by CYP1A2.
- aflatoxin B1 + H+ + NADPH + O2 -> aflatoxin B1-exo-8,9-epoxide + H2O + NADP+ in the cytosol. unspecific monooxygenase (aflatoxin B1) (EC 1.14.14.1), encoded by CYP3A43 or CYP3A5 or CYP1B1 or CYP2C9 or CYP2C8 or CYP1A1 or CYP3A4 or CYP3A7 or CYP2C19.
- aflatoxin B1-exo-8,9-epoxide + H2O -> aflatoxin B1 diol in the cytosol. epoxide hydrolase (EC 3.3.2.9), encoded by EPHX1.
- aflatoxin B1 diol -> aflatoxin B1 dialdehyde + H+ in the cytosol. aflatoxin B1 diol to aflatoxin B1 dialdehyde conversion, no gene assigned.
- aflatoxin B1 dialdehyde + 2 H+ -> 1,2,3,4-tetrahydro-alpha,7-dihydroxy-beta-(hydroxymethyl)-9-methoxy-3,4-dioxocyclopenta[c][1]benzopyran-6-propanal in the cytosol. D-arabinitol 4-dehydrogenase (aflatoxin B1 dialdehyde) (EC 1.1.1.11), encoded by AKR7A2 or AKR7A3.
- 1,2,3,4-tetrahydro-alpha,7-dihydroxy-beta-(hydroxymethyl)-9-methoxy-3,4-dioxocyclopenta[c][1]benzopyran-6-propanal + 3 H+ -> 6-[2,3-dihydroxy-1-(hydroxymethyl)propyl]-1,2-dihydro-7-hydroxy-9-methoxy-cyclopenta[c][1]benzopyran-3,4-dione in the cytosol. D-arabinitol 4-dehydrogenase (EC 1.1.1.11), encoded by AKR7A2 or AKR7A3.
- aflatoxin B1 dialdehyde + 2 H+ -> alpha-(1,2-dihydroxyethyl)-1,2,3,4-tetrahydro-7-hydroxy-9-methoxy-3,4-dioxocyclopenta[c][1]benzopyran-6-acetaldehyde in the cytosol. D-arabinitol 4-dehydrogenase (aflatoxin B1 dialdehyde) (EC 1.1.1.11), encoded by AKR7A2 or AKR7A3.
- alpha-(1,2-dihydroxyethyl)-1,2,3,4-tetrahydro-7-hydroxy-9-methoxy-3,4-dioxocyclopenta[c][1]benzopyran-6-acetaldehyde + 3 H+ -> 6-[2,3-dihydroxy-1-(hydroxymethyl)propyl]-1,2-dihydro-7-hydroxy-9-methoxy-cyclopenta[c][1]benzopyran-3,4-dione in the cytosol. D-arabinitol 4-dehydrogenase (EC 1.1.1.11), encoded by AKR7A2 or AKR7A3.
- H+ + NADPH + O2 + trichloroethene -> H2O + NADP+ + TAG epoxide in the cytosol. trichloroethene, NADPH:oxygen oxidoreductase (RH-hydroxylating or -epoxidizing) (EC 1.14.14.1), encoded by CYP3A43 or CYP3A5 or CYP2C18 or CYP1B1 or CYP2C9 or CYP2C8 or CYP1A1 or CYP3A4 or CYP3A7 or CYP2C19.
- TAG epoxide -> dichloroacetyl chloride in the cytosol. TAG epoxide to dichloroacetyl chloride conversion, no gene assigned.
- dichloroacetyl chloride + 2 NADPH + O2 -> chloride + dichloroacetate + H2O + 2 NADP+ in the cytosol. dichloroacetyl chloride hydroxylation, no gene assigned.
- H+ + NADPH + O2 + trichloroethene -> chloral + H2O + NADP+ in the cytosol. trichloroethene, NADPH:oxygen oxidoreductase (RH-hydroxylating or -epoxidizing) (EC 1.14.14.1), encoded by CYP3A43 or CYP3A5 or CYP2C18 or CYP1B1 or CYP2C9 or CYP2C8 or CYP1A1 or CYP3A4 or CYP3A7 or CYP2C19.
- chloral + H2O -> chloral hydrate in the cytosol. chloral hydrolysis, no gene assigned.
- chloral hydrate + NAD+ -> 2 H+ + NADH + trichloroacetate in the cytosol. Chloral:NAD(P)+ oxidoreductase (EC 1.2.1.5), encoded by ALDH3B1 or ALDH3A1 or ALDH3B2 or ALDH1A3.
- NADPH + trichloroacetate -> chloride + dichloroacetate + NADP+ in the cytosol. trichloroacetate reduction, no gene assigned.
- chloral hydrate + H+ + NADH -> H2O + NAD+ + trichloroethanol in the cytosol. trichloroethanol:NAD+ oxidoreductase (EC 1.1.1.1), encoded by ADH6 or ADH1A or ADH7 or ADH5 or ADH4 or ADH1C.
- H+ + 2 NADPH + 2 O2 + trichloroethanol -> 3 H2O + 2 NADP+ + trichloroacetate in the cytosol. trichloroethanol, NADPH:oxygen oxidoreductase (RH-hydroxylating or -epoxidizing) (EC 1.14.14.1), encoded by CYP3A43 or CYP3A5 or CYP2C18 or CYP1B1 or CYP2C9 or CYP2C8 or CYP1A1 or CYP3A4 or CYP3A7 or CYP2C19.
- trichloroethanol + UDP-glucuronate -> H+ + trichloroethanol glucuronide + UDP in the cytosol. UDP-glucuronate beta-D-glucuronosyltransferase (EC 2.4.1.17), encoded by UGT2B10 or UGT2A3 or UGT2B28 or UGT3A1 or UGT2B4 or UGT1A6 or UGT3A2 or UGT2B7 or UGT2A1 or UGT2B15 or UGT2B17 or UGT2B11 or UGT1A5 or UGT1A9 or UGT1A1 or UGT1A8 or UGT1A10 or UGT1A3 or UGT1A7 or UGT1A4.
- bromobenzene + H+ + NADPH + O2 -> bromobenzene-3,4-oxide + H2O + NADP+ in the cytosol. bromobenzene, NADPH:oxygen oxidoreductase (RH-hydroxylating or -epoxidizing) (EC 1.14.14.1), encoded by CYP3A43 or CYP3A5 or CYP2C18 or CYP1B1 or CYP2C9 or CYP2C8 or CYP1A1 or CYP3A4 or CYP3A7 or CYP2C19.
- bromobenzene-3,4-oxide + H2O -> bromobenzene-3,4-dihydrodiol in the cytosol. bromobenzene-3,4-oxide hydrolase (EC 3.3.2.9), encoded by EPHX1.
- bromobenzene-3,4-dihydrodiol -> 4-bromocatechol + 2 H+ in the cytosol. bromobenzene-3,4-dihydrodiol to 4-bromocatechol conversion, no gene assigned.
- 4-bromocatechol -> 4-bromo-3,5-cyclohexadiene-1,2-dione + 2 H+ in the cytosol. 4-bromocatechol to 4-bromo-3,5-cyclohexadiene-1,2-dione conversion, no gene assigned.
- bromobenzene-3,4-oxide -> 4-bromophenol in the cytosol. bromobenzene-3,4-oxide to 4-bromophenol conversion, no gene assigned. PMID 6144485.
- 4-bromophenol + H+ + NADPH + O2 -> 4-bromophenol-2,3-epoxide + H2O + NADP+ in the cytosol. 4-bromophenol, NADPH:oxygen oxidoreductase (RH-hydroxylating or -epoxidizing) (EC 1.14.14.1), encoded by CYP2E1.
- 4-bromophenol-2,3-epoxide -> 4-bromocatechol in the cytosol. 4-bromophenol-2,3-epoxide to 4-bromocatechol conversion, no gene assigned. PMID 6145555.
- bromobenzene + H+ + NADPH + O2 <-> bromobenzene-2,3-oxide + H2O + NADP+ in the cytosol. bromobenzene, NADPH:oxygen oxidoreductase (RH-hydroxylating or -epoxidizing) (EC 1.14.14.1), encoded by CYP3A43 or CYP3A5 or CYP2C18 or CYP1B1 or CYP2C9 or CYP2C8 or CYP1A1 or CYP3A4 or CYP3A7 or CYP2C19.
- 2-bromophenol <-> bromobenzene-2,3-oxide in the cytosol. 2-bromophenol to bromobenzene-2,3-oxide conversion, no gene assigned.
- bromobenzene-2,3-oxide + H2O -> bromobenzene-2,3-dihydrodiol in the cytosol. bromobenzene-2,3-oxide hydrolase (EC 3.3.2.9), encoded by EPHX1.
- 7,12-dimethylbenz[a]anthracene + H+ + NADPH + O2 -> 7-hydroxymethyl-12-methylbenz[a]anthracene + H2O + NADP+ in the cytosol. unspecific monooxygenase (7,12-dimethylbenz[a]anthracene) (EC 1.14.14.1), encoded by CYP3A43 or CYP3A5 or CYP1B1 or CYP2C9 or CYP2C8 or CYP1A1 or CYP3A4 or CYP3A7 or CYP2C19.
- 7-hydroxymethyl-12-methylbenz[a]anthracene + PAPS -> 7-hydroxymethyl-12-methylbenz[a]anthracene sulfate + PAP in the cytosol. sulfotransferase (EC 2.8.2.14), encoded by SULT2A1.
- 7,12-dimethylbenz[a]anthracene + H+ + NADPH + O2 -> 7,12-dimethylbenz[a]anthracene 5,6-oxide + H2O + NADP+ in the cytosol. unspecific monooxygenase (7,12-dimethylbenz[a]anthracene) (EC 1.14.14.1), encoded by CYP3A43 or CYP3A5 or CYP2C18 or CYP1B1 or CYP2C9 or CYP2C8 or CYP1A1 or CYP3A4 or CYP3A7 or CYP2C19.
- 7,12-dimethylbenz[a]anthracene 5,6-oxide + H2O -> trans-5,6-dihydro-5,6-dihydroxy-7,12-dimethylbenz[a]anthracene in the cytosol. microsomal epoxide hydrolase (EC 3.3.2.9), encoded by EPHX1.
- 4-(n-nitrosomethylamino)-1-(3-pyridyl)-1-butanone + H+ + NADPH -> 4-(methylnitrosamino)-1-(3-pyridyl)-1-butanol + NADP+ in the cytosol. carbonyl reductase (EC 1.1.1.146, 1.1.1.184, 1.3.1.20), encoded by DHDH or AKR1C2 or CBR1 or CBR3 or AKR1C1 or AKR1C3 or AKR1C4.
- 4-(methylnitrosamino)-1-(3-pyridyl)-1-butanol + H+ + NADPH + O2 -> 1-(methylnitrosoamino)-4-(3-pyridinyl)-1,4-butanediol + H2O + NADP+ in the cytosol. cytochrome P450 (4-(methylnitrosamino)-1-(3-pyridyl)-1-butanol) (EC 1.14.14.1), encoded by CYP2A13.
- 1-(methylnitrosoamino)-4-(3-pyridinyl)-1,4-butanediol -> 5-(3-pyridyl)-2-hydroxytetrahydrofuran + N-nitrosomethanamine in the cytosol. 1-(methylnitrosoamino)-4-(3... to 5-(3-pyridyl)-2-hydroxytetrahyd... conversion, no gene assigned.
- 5-(3-pyridyl)-2-hydroxytetrahydrofuran + NADPH + O2 -> gamma-hydroxy-3-pyridinebutanoate + H2O + NADP+ in the cytosol. 5-(3-pyridyl)-2-hydroxytetrahydrofuran hydroxylation, no gene assigned.
- 4-(methylnitrosamino)-1-(3-pyridyl)-1-butanol + H+ + NADPH + O2 -> alpha-[3-[(hydroxymethyl)nitrosoamino]propyl]-3-pyridinemethanol + H2O + NADP+ in the cytosol. cytochrome P450 (4-(methylnitrosamino)-1-(3-pyridyl)-1-butanol) (EC 1.14.14.1), encoded by CYP2A13.
- alpha-[3-[(hydroxymethyl)nitrosoamino]propyl]-3-pyridinemethanol -> alpha-[3-(nitrosoamino)propyl]-3-pyridinemethanol + formaldehyde in the cytosol. alpha-[3-[(hydroxymethyl)nitros... to alpha-[3-(nitrosoamino)propyl]... conversion, no gene assigned.
- alpha-[3-(nitrosoamino)propyl]-3-pyridinemethanol -> 1-(3-pyridinyl)-1,4-butanediol + nitrogen in the cytosol. alpha-[3-(nitrosoamino)propyl]... to 1-(3-pyridinyl)-1,4-butanediol conversion, no gene assigned.
- 1-(3-pyridinyl)-1,4-butanediol + NADPH + O2 -> gamma-hydroxy-3-pyridinebutanoate + 2 H+ + H2O + NADP+ in the cytosol. 1-(3-pyridinyl)-1,4-butanediol hydroxylation, no gene assigned.
- 4-(methylnitrosamino)-1-(3-pyridyl)-1-butanol + UDP-glucuronate -> 4-(methylnitrosamino)-1-(3-pyridyl)-1-butanol glucuronide + UDP in the cytosol. glucuronosyltransferase (4-(methylnitrosamino)-1-(3-pyridyl)-1-butanol) (EC 2.4.1.17), encoded by UGT2B10 or UGT2A3 or UGT2B28 or UGT3A1 or UGT2B4 or UGT1A6 or UGT3A2 or UGT2B7 or UGT2A1 or UGT2B15 or UGT2B17 or UGT2B11 or UGT1A5 or UGT1A9 or UGT1A1 or UGT1A8 or UGT1A10 or UGT1A3 or UGT1A7 or UGT1A4.
- 4-(methylnitrosamino)-1-(3-pyridyl)-1-butanol + UDP-glucuronate -> NNAL-N-glucuronide + UDP in the cytosol. glucuronosyltransferase (4-(methylnitrosamino)-1-(3-pyridyl)-1-butanol) (EC 2.4.1.17), encoded by UGT2B10 or UGT2A3 or UGT2B28 or UGT3A1 or UGT2B4 or UGT1A6 or UGT3A2 or UGT2B7 or UGT2A1 or UGT2B15 or UGT2B17 or UGT2B11 or UGT1A5 or UGT1A9 or UGT1A1 or UGT1A8 or UGT1A10 or UGT1A3 or UGT1A7 or UGT1A4.
- 4-(methylnitrosamino)-1-(3-pyridyl)-1-butanol + H+ + NADPH + O2 -> 4-(methylnitrosamino)-1-(3-pyridyl-N-oxide)-1-butanol + H2O + NADP+ in the cytosol. 4-(methylnitrosamino)-1-(3-pyridyl)-1-butanol hydroxylation, no gene assigned.
- 4-(n-nitrosomethylamino)-1-(3-pyridyl)-1-butanone + H+ + NADPH + O2 -> 4-[(hydroxymethyl)nitrosoamino]-1-(3-pyridinyl)-1-butanone + H2O + NADP+ in the cytosol. unspecific monooxygenase (4-(n-nitrosomethylamino)-1-(3-pyridyl)-1-butanone) (EC 1.14.14.1), encoded by CYP3A43 or CYP3A5 or CYP2C18 or CYP1B1 or CYP2C9 or CYP2C8 or CYP1A1 or CYP3A4 or CYP3A7 or CYP2C19.
- 4-[(hydroxymethyl)nitrosoamino]-1-(3-pyridinyl)-1-butanone -> 4-(nitrosoamino)-1-(3-pyridinyl)-1-butanone + formaldehyde in the cytosol. 4-[(hydroxymethyl)nitrosoamino]... to 4-(nitrosoamino)-1-(3... conversion, no gene assigned.
- 4-(nitrosoamino)-1-(3-pyridinyl)-1-butanone -> 4-hydroxy-1-(3-pyridinyl)-1-butanone + nitrogen in the cytosol. 4-(nitrosoamino)-1-(3... to 4-hydroxy-1-(3-pyridinyl)-1... conversion, no gene assigned.
- 4-hydroxy-1-(3-pyridinyl)-1-butanone + NADPH + O2 -> 3-succinoylpyridine + H+ + H2O + NADP+ in the cytosol. 4-hydroxy-1-(3-pyridinyl)-1-butanone hydroxylation, no gene assigned.
- 4-(n-nitrosomethylamino)-1-(3-pyridyl)-1-butanone + H+ + NADPH + O2 -> 4-hydroxy-4-(methylnitrosoamino)-1-(3-pyridinyl)-1-butanone + H2O + NADP+ in the cytosol. unspecific monooxygenase (4-(n-nitrosomethylamino)-1-(3-pyridyl)-1-butanone) (EC 1.14.14.1), encoded by CYP2D6 or CYP2E1 or CYP2A13 or CYP2A7 or CYP2A6.
- 4-hydroxy-4-(methylnitrosoamino)-1-(3-pyridinyl)-1-butanone -> 4-oxo-1-(3-pyridyl)-1-butanone + N-nitrosomethanamine in the cytosol. 4-hydroxy-4-(methylnitrosoamino... to 4-oxo-1-(3-pyridyl)-1-butanone conversion, no gene assigned.
- 4-oxo-1-(3-pyridyl)-1-butanone + H+ + NADPH + O2 -> 3-succinoylpyridine + H2O + NADP+ in the cytosol. 4-oxo-1-(3-pyridyl)-1-butanone hydroxylation, no gene assigned.
- 4-(n-nitrosomethylamino)-1-(3-pyridyl)-1-butanone + H+ + NADPH + O2 -> 4-(methylnitrosamino)-1-(1-oxido-3-pyridinyl)-1-butanone + H2O + NADP+ in the cytosol. 4-(n-nitrosomethylamino)-1-(3-pyridyl)-1-butanone hydroxylation, no gene assigned.
- 1-nitronaphthalene + 2 H+ + NADPH + O2 -> 1-nitronaphthalene-5,6-oxide + H2O + NADP+ in the cytosol. cytochrome P450 (1-nitronaphthalene) (EC 1.14.14.1), encoded by CYP3A43 or CYP3A5 or CYP2C18 or CYP1B1 or CYP2C9 or CYP2C8 or CYP1A1 or CYP3A4 or CYP3A7 or CYP2C19.
- 1-nitronaphthalene-5,6-oxide + H2O -> 1-nitro-5,6-dihydroxy-dihydronaphthalene in the cytosol. 1-nitronaphthalene-5,6-oxide hydrolase (EC 3.3.2.9), encoded by EPHX1.
- 1-nitronaphthalene + 2 H+ + NADPH + O2 -> 1-nitronaphthalene-7,8-oxide + H2O + NADP+ in the cytosol. cytochrome P450 (1-nitronaphthalene) (EC 1.14.14.1), encoded by CYP3A43 or CYP3A5 or CYP2C18 or CYP1B1 or CYP2C9 or CYP2C8 or CYP1A1 or CYP3A4 or CYP3A7 or CYP2C19.
- 1-nitronaphthalene + 3 H+ -> 1-nitrosonaphthalene + H2O in the cytosol. 1-nitronaphthalene to 1-nitrosonaphthalene conversion, no gene assigned.
- 1-nitrosonaphthalene + 2 H+ -> N-hydroxy-1-aminonaphthalene in the cytosol. 1-nitrosonaphthalene to N-hydroxy-1-aminonaphthalene conversion, no gene assigned.
- 2 H+ + N-hydroxy-1-aminonaphthalene -> 1-naphthylamine + H2O in the cytosol. N-hydroxy-1-aminonaphthalene to 1-naphthylamine conversion, no gene assigned.
- 1,1-dichloroethylene + H+ + NADPH + O2 -> 2,2-dichloroacetaldehyde + H2O + NADP+ in the cytosol. cytochrome P450 (1,1-dichloroethylene) (EC 1.14.14.1), encoded by CYP3A43 or CYP3A5 or CYP2C18 or CYP1B1 or CYP2C9 or CYP2C8 or CYP1A1 or CYP3A4 or CYP3A7 or CYP2C19.
- 2,2-dichloroacetaldehyde + H2O -> 2,2-dichloro-1,1-ethanediol in the cytosol. 2,2-dichloroacetaldehyde hydrolysis, no gene assigned.
- 1,1-dichloroethylene + H+ + NADPH + O2 -> 1,1-dichloroethylene epoxide + H2O + NADP+ in the cytosol. cytochrome P450 (1,1-dichloroethylene) (EC 1.14.14.1), encoded by CYP3A43 or CYP3A5 or CYP2C18 or CYP1B1 or CYP2C9 or CYP2C8 or CYP1A1 or CYP3A4 or CYP3A7 or CYP2C19.
- 1,1-dichloroethylene + H+ + NADPH + O2 -> chloroacetyl chloride + H2O + NADP+ in the cytosol. cytochrome P450 (1,1-dichloroethylene) (EC 1.14.14.1), encoded by CYP3A43 or CYP3A5 or CYP1B1 or CYP2C9 or CYP2C8 or CYP1A1 or CYP3A4 or CYP3A7 or CYP2C19.
- chloroacetyl chloride + H2O -> chloride + chloroacetic acid + 2 H+ in the cytosol. chloroacetyl chloride hydrolysis, no gene assigned.
- 1,2-dibromoethane + NADPH + O2 -> 2-bromoacetaldehyde + H2O + bromide + NADP+ in the cytosol. 1,2-dibromoethane,NADPH:oxygen oxidoreductase (RH-hydroxylating or -epoxidizing) (EC 1.14.14.1), encoded by CYP2E1.
- PAPS + PNP -> 4-nitrophenyl-sulfate + H+ + PAP in the cytosol. aryl sulfotransferase (PAPS) (EC 2.8.2.1), encoded by SULT1A1 or SULT1A2 or SULT1A4 or SULT1A3.
- debrisoquin + H+ + NADPH + O2 -> 4-hydroxy-debrisoquine + H2O + NADP+ in the cytosol. cytochrome P450 (debrisoquin) (EC 1.14.13.-), encoded by CYP2C9 or CYP2C19.
- H+ + NADPH + O2 + PNP -> 4-nitrocatechol + H2O + NADP+ in the cytosol. cytochrome P450 (PNP) (EC 1.14.13.-), encoded by CYP2E1 or CYP3A4. PMID 9348445.
- H+ + lauric acid + NADPH + O2 -> 12-hydroxydodecanoic acid + H2O + NADP+ in the cytosol. alkane 1-monooxygenase (lauric acid) (EC 1.14.15.3), encoded by CYP4A22 or CYP4A11.
- H+ + myristic acid + NADPH + O2 -> 14-hydroxytetradecanoic acid + H2O + NADP+ in the cytosol. alkane 1-monooxygenase (myristic acid) (EC 1.14.15.3), encoded by CYP4A22 or CYP4A11.
- H+ + NADPH + O2 + palmitate -> 16-hydroxyhexadecanoic acid + H2O + NADP+ in the cytosol. Hexadecanoic acid:fatty acid omega-hydroxylase (EC 1.14.15.3), encoded by CYP4A22 or CYP4A11 or CYP4V2. PMID 19661213.
- coumarin + H+ + NADPH + O2 -> H2O + NADP+ + umbelliferone in the cytosol. unspecific monooxygenase (coumarin) (EC 1.14.14.1), encoded by CYP2A13 or CYP2A7 or CYP2A6.
- antipyrine + H+ + NADPH + 0.5 O2 -> edaravone + methanol + NADP+ in the cytosol. cytochrome P450 (antipyrine) (EC 1.14.14.1), encoded by CYP2C18.
- H+ + NADPH + O2 + omeprazole -> 5-hydroxy-omeprazole + H2O + NADP+ in the cytosol. cytochrome P450 (omeprazole) (EC 1.14.13.-), encoded by CYP2C19.
- H+ + NADPH + O2 + paclitaxel -> 6-hydroxypaclitaxel + H2O + NADP+ in the cytosol. cytochrome P450 (paclitaxel) (EC 1.14.14.1), encoded by CYP2C8.
- H+ + NADPH + O2 + tolbutamide -> 4-hydroxy-tolbutamide + H2O + NADP+ in the cytosol. cytochrome P450 (tolbutamide) (EC 1.14.13.-), encoded by CYP2C9.
- H+ + NADPH + nifedipine + O2 -> H2O + hydroxy-nifedipine + NADP+ in the cytosol. cytochrome P450 (nifedipine) (EC 1.14.13.32), encoded by CYP3A4.
- ebastine + H+ + NADPH + O2 -> H2O + hydroxylated-ebastine + NADP+ in the endoplasmic reticulum. cytochrome P450 (ebastine) (EC 1.14.14.1), encoded by CYP4F12.
- H+ + limonene + NADPH + O2 -> (-)-trans-carveol + H2O + NADP+ in the cytosol. (R)-limonene 6-monooxygenase (limonene) (EC 1.14.14.53), encoded by CYP2C9 or CYP2C19.
- H+ + limonene + NADPH + O2 -> H2O + NADP+ + perillyl alcohol in the cytosol. cytochrome P450 (limonene) (EC 1.14.14.-), encoded by CYP2C9 or CYP2C19.
- (+)-alpha-pinene + H+ + NADPH + O2 -> alpha-pinene-oxide + H2O + NADP+ in the cytosol. cytochrome P450 ((+)-alpha-pinene) (EC 1.14.14.-), encoded by CYP2C9 or CYP2C19.
- 4-nitrophenyl-phosphate + H2O -> Pi + PNP in the extracellular. 4-nitrophenyl phosphate phosphohydrolase (EC 3.1.3.1, 3.1.3.2, 3.1.3.41), encoded by ACP3 or ACP5 or ACP2 or ACP4 or PXYLP1 or ALPL or ACP6 or ALPP or ALPG or ALPI. PMID 11797369, 1730777, 388794.
Boundary reactions, extracellular, leaves the system: lovastatin-hydroxyacid form; pitavastatin-M13.

Genes: CYP3A43, CYP2D6, CYP3A5, CYP2C18, CYP2E1, CYP2J2, CYP1B1, CYP2C9, CYP2C8, CYP1A1, CYP1A2, CYP4B1, CYP3A4, CYP3A7, CYP2S1, CYP4F11, CYP4Z1, CYP4F12, CYP4F8, CYP2B6, CYP2F1, CYP2A13, CYP2A7, CYP2A6, EPHX2, EPHX1, PRDX6, EPX, LPO, PXDN, CYP2C19, MGST1, GSTO2, GSTP1, MGST2, GSTM1, GSTM5, GSTM3, MGST3, GSTO1, GSTM4, GSTA4, GSTA3, GSTA5, GSTK1, GSTM2, GSTA1, GSTA2, DHDH, AKR1C2, AKR1C1, AKR1C3, AKR1C4, AKR7A2, AKR7A3, ALDH3B1, ALDH3A1, ALDH3B2, ALDH1A3, ADH6, ADH1A, ADH7, ADH5, ADH4, ADH1C, UGT2B10, UGT2A3, UGT2B28, UGT3A1, UGT2B4, UGT1A6, UGT3A2, UGT2B7, UGT2A1, UGT2B15, UGT2B17, UGT2B11, UGT1A5, UGT1A9, UGT1A1, UGT1A8, UGT1A10, UGT1A3, UGT1A7, UGT1A4, SULT2A1, CBR1, CBR3, GSTT2B, SULT1A1, SULT1A2, SULT1A4, SULT1A3, CYP4A22, CYP4A11, CYP4V2, ACP3, ACP5, ACP2, ACP4, PXYLP1, ALPL, ACP6, ALPP, ALPG, ALPI